AGORA2 Streptococcus agalactiae GB00219: Glutathione metabolism
Organism: Streptococcus agalactiae GB00219
5 reactions and 6 genes.

- L-cysteinylglycine + Water → L-cysteine + Glycine in the cytosol. Alanyl Aminopeptidase (Cys-Gly) (EC 3.4.11.1, 3.4.11.2, 3.4.11.23, 3.4.13.-, 3.4.13.18), encoded by (SAG0317_RS15465 or QOR44_RS04050) or SAG0317_RS18050.
- ATP + L-cysteine + L-glutamate → ADP + gamma-L-Glutamyl-L-cysteine + proton + hydrogenphosphate in the cytosol. Gamma-Glutamylcysteine Synthetase (EC 6.3.2.2), encoded by SAG0317_RS11360.
- ATP + gamma-L-Glutamyl-L-cysteine + Glycine → ADP + Reduced glutathione + proton + hydrogenphosphate in the cytosol. Glutathione Synthetase (EC 6.3.2.3), encoded by SAG0317_RS11360.
- 2 Reduced glutathione + Nicotinamide adenine dinucleotide phosphate ⇌ Oxidized glutathione + proton + Nicotinamide adenine dinucleotide phosphate - reduced in the cytosol. glutathione disulfide reductase (EC 1.8.1.7), encoded by SAG0317_RS19505.
- N1,N8-Bis(glutathionyl)spermidine + Hydroperoxide ⇌ Water + ROH + Trypanothione disulfide in the cytosol. trypanothione:hydroperoxide oxidoreductase, encoded by ahpC.

Genes: SAG0317_RS15465, QOR44_RS04050, SAG0317_RS18050, SAG0317_RS11360, SAG0317_RS19505, ahpC